Terpenoid backbone biosynthesis in Staphylococcus aureus M1193
Subsystem of AGORA2 Staphylococcus aureus M1193, a genome-scale metabolic model of Staphylococcus aureus M1193, version 2.01. It holds 8 reactions and 5 genes.

- Glyceraldehyde 3-phosphate + H+ + Pyruvate → CO2 + 1-deoxy-D-xylulose 5-phosphate in the cytosol. 1-deoxy-D-xylulose 5-phosphate synthase (EC 4.1.3.37), no gene assigned.
- 2-trans,6-trans,10-trans-geranylgeranyl diphosphate(3-) + Isopentenyl diphosphate → all-trans-Pentaprenyl diphosphate + Diphosphate in the cytosol. geranylgeranyltranstransferase (EC 2.5.1.81), encoded by I893_RS15235 or I893_RS15245.
- Isopentenyl diphosphate + all-trans-Pentaprenyl diphosphate → all-trans-Hexaprenyl diphosphate + Diphosphate in the cytosol. trans-pentaprenyltranstransferase (EC 2.5.1.90), encoded by I893_RS15235 or I893_RS15245.
- all-trans-Hexaprenyl diphosphate + Isopentenyl diphosphate → all-trans-Heptaprenyl diphosphate + Diphosphate in the cytosol. trans-hexaprenyltranstransferase (EC 2.5.1.30), encoded by I893_RS15235 and I893_RS15245.
- all-trans-Heptaprenyl diphosphate + Isopentenyl diphosphate → all-trans-Octaprenyl diphosphate + Diphosphate in the cytosol. all-trans-Heptaprenyltransferase (EC 2.5.1.90), no gene assigned.
- 2-C-methyl-D-erythritol 4-phosphate + CTP + H+ → 4-(cytidine 5-diphospho)-2-C-methyl-D-erythritol + Diphosphate in the cytosol. 2-C-methyl-D-erythritol 4-phosphate cytidylyltransferase (EC 2.7.7.60), encoded by I893_RS09410 or I893_RS09390.
- 4-(cytidine 5-diphospho)-2-C-methyl-D-erythritol + ATP → 2-phospho-4-(cytidine 5-diphospho)-2-C-methyl-D-erythritol + ADP + H+ in the cytosol. 4-(cytidine 5-diphospho)-2-C-methyl-D-erythritol kinase (EC 2.7.1.148), encoded by I893_RS10465.
- Farnesyl diphosphate + 4 Isopentenyl diphosphate → all-trans-Heptaprenyl diphosphate + 4 Diphosphate in the cytosol. prenyl transferase (EC 2.5.1.30), no gene assigned.

Genes: I893_RS10465, I893_RS15235, I893_RS15245, I893_RS09410, I893_RS09390